One subsystem of bin92.mdl (vicru93/Community-scale-metabolic-modelling-in-AD), a genome-scale metabolic model of an organism or community that the file does not name: 7 reactions and 11 genes.
The model file names no subsystems; reactions are grouped by the subsystem or pathway that their identifiers have in BiGG, VMH, KEGG or MetaCyc, so a group may be only a fragment of its pathway.

reaction | equation | compartment | EC | gene rule | PMID
N-Acetyl-D-glucosamine-6-phosphate amidohydrolase | H2O + N-Acetyl-D-glucosamine 6-phosphate ⇌ Acetate + D-Glucosamine phosphate | cytosol | 3.5.1.25 | bin92.fa_assembly.RAST.CDS.101_mRNA and bin92.fa_assembly.RAST.CDS.101 | -
D-glucosamine-6-phosphate aminohydrolase (ketol isomerizing) | H2O + D-Glucosamine phosphate → NH3 + D-fructose-6-phosphate | cytosol | 3.5.99.6 | bin92.fa_assembly.RAST.CDS.102 and bin92.fa_assembly.RAST.CDS.102_mRNA | -
D-Glucosamine 1-phosphate 1,6-phosphomutase | D-Glucosamine1-phosphate ⇌ D-Glucosamine phosphate | cytosol | 5.4.2.10 | bin92.fa_assembly.RAST.CDS.556 and bin92.fa_assembly.RAST.CDS.556_mRNA | -
UDP-N-acetylmuramate:NADP+ oxidoreductase | NADP + UDP-MurNAc ⇌ NADPH + H+ + UDP-N-acetylglucosamine enolpyruvate | cytosol | 1.3.1.98, 1.1.1.158 | (bin92.fa_assembly.RAST.CDS.336 and bin92.fa_assembly.RAST.CDS.336_mRNA) or bin92.fa_assembly.RAST.CDS.336 | -
Acetyl-CoA:D-glucosamine-1-phosphate N-acetyltransferase | Acetyl-CoA + D-Glucosamine1-phosphate → CoA + H+ + N-Acetyl-D-glucosamine1-phosphate | cytosol | 2.3.1.157 | bin92.fa_assembly.RAST.CDS.626 | -
UTP:N-acetyl-alpha-D-glucosamine-1-phosphate uridylyltransferase | UTP + N-Acetyl-D-glucosamine1-phosphate → PPi + UDP-N-acetylglucosamine | cytosol | 2.7.7.23 | bin92.fa_assembly.RAST.CDS.626 | -
Phosphoenolpyruvate:UDP-N-acetyl-D-glucosamine 1-carboxyvinyl-transferase | UDP-N-acetylglucosamine + Phosphoenolpyruvate → Phosphate + UDP-N-acetylglucosamine enolpyruvate | cytosol | 2.5.1.7 | bin92.fa_assembly.RAST.CDS.1096_mRNA and bin92.fa_assembly.RAST.CDS.1096 | -

Subsystem: Amino sugar and nucleotide sugar metabolism